Lactobacillus rhamnosus strain 979_LRHA (Tjmoutinho/Lactobacillus): Butanoate metabolism
Organism: Lacticaseibacillus rhamnosus
3 reactions and 3 genes.
The model file names no subsystems; reactions are grouped by the subsystem or pathway that their identifiers have in BiGG, VMH, KEGG or MetaCyc, so a group may be only a fragment of its pathway.

1. (R)-Acetoin racemase, EC 5.1.2.4
   ACTN <-> (S)-Acetoin  (cytosol)
   Genes: 47715__SBML_DOTsSBML_DOT__peg_._1785

2. rxn02527, EC 1.1.1.-
   NADH + H+ + Butanal <-> NAD + n-Butanol  (cytosol)
   Genes: 47715__SBML_DOTsSBML_DOT__peg_._2090

3. Acetoacetate:CoA ligase (AMP-forming), EC 6.2.1.16
   ATP + CoA + Acetoacetate -> PPi + AMP + H+ + Acetoacetyl-CoA  (cytosol)
   Genes: 47715__SBML_DOTsSBML_DOT__peg_._2199